Metabolic pathways - Delphinapterus leucas (beluga whale) (part 14 of 15)
KEGG pathway dle01100
Organism: Delphinapterus leucas (beluga whale) (Eukaryotes > Animals > Mammals > Artiodactyla)
The steps and any description are KEGG's general ones. This genome's genes are matched to them by orthology.

[Further reactions]
- Tryparedoxin <=> Tryparedoxin disulfide. 2'-Deoxyribonucleoside diphosphate + Tryparedoxin disulfide + H2O <=> Ribonucleoside diphosphate + Tryparedoxin (R08363, EC 1.17.4.1). Catalysed by ribonucleoside-diphosphate reductase subunit M1: RRM1; ribonucleoside-diphosphate reductase subunit M2: RRM2, RRM2B, 115803136.
- Protein lysine <=> Protein N6-methyl-L-lysine. Protein lysine + S-Adenosyl-L-methionine <=> Protein N6-methyl-L-lysine + S-Adenosyl-L-homocysteine (R03875, EC 2.1.1.354, 2.1.1.355, 2.1.1.356, 2.1.1.357, 2.1.1.359, 2.1.1.360, 2.1.1.361, 2.1.1.364, 2.1.1.367, 2.1.1.370, 2.1.1.371, 2.1.1.60). Catalysed by [histone H3]-lysine9 N-methyltransferase (ecotropic virus integration site 1 protein): MECOM (111174247); [histone H3]-lysine4 N-trimethyltransferase ASH1L: ASH1L (111167169); [histone H3]-lysine4 N-trimethyltransferase MLL1: KMT2A (111166868); [histone H3]-lysine4 N-trimethyltransferase MLL2: KMT2D (111174034); [histone H3]-lysine4 N-trimethyltransferase MLL3: KMT2C (111176572); [histone H3]-lysine4 N-trimethyltransferase MLL5: KMT2E (111164613); [histone H3]-lysine9 N-trimethyltransferase SUV39H: SUV39H1 (111169525), SUV39H2 (111178089); [histone H3]-lysine9 N-trimethyltransferase EHMT: EHMT2 (111170699), EHMT1 (111176964); [histone H3]-lysine4 N-trimethyltransferase SETD1: SETD1A (111182119), SETD1B (111186875); [histone H3]-lysine36 N-trimethyltransferase: SETD2 (111174450); [histone H3]-lysine36 N-dimethyltransferase NSD2: NSD2 (111164888); [histone H3]-lysine4 N-dimethyltransferase / [histone H3]-lysine27 N-dimethyltransferase: NSD3 (111173519); [histone H3]-lysine4/36 N-trimethyltransferase SMYD: SMYD1 (111165396), SMYD3 (111177545), SMYD2 (111184680); [histone H3]-lysine79 N-trimethyltransferase: DOT1L (111166180); [histone H4]-lysine20 N-methyltransferase SETD8: KMT5A (111186967); [histone H3]-lysine27 N-trimethyltransferase EZH2: EZH2 (111177205); [histone H3]-lysine4 N-methyltransferase: SETD7 (111179118); [histone H3]-lysine9 N-trimethyltransferase PRDM2: PRDM2 (111187234); [histone H3]-lysine36 N-dimethyltransferase SETMAR: 111174172; [histone H3]-lysine4 N-trimethyltransferase MLL4: KMT2B (111181136); [histone H3]-lysine36 N-dimethyltransferase NSD1: NSD1 (111169837); [histone H3]-lysine27 N-trimethyltransferase EZH1: EZH1 (111166246); [histone H3]-lysine9 N-trimethyltransferase SETDB2: SETDB2 (111175303); calmodulin-lysine N-methyltransferase: CAMKMT (111174809); [histone H4]-lysine20 N-methyltransferase PRDM6: PRDM6 (111182365); [histone H3]-lysine4 N-trimethyltransferase PRDM7/9: PRDM7 (111179685); [histone H3]-lysine9 N-methyltransferase: PRDM16 (111187060).
- Protein N6-methyl-L-lysine <=> Protein N6,N6-dimethyl-L-lysine. S-Adenosyl-L-methionine + Protein N6-methyl-L-lysine <=> S-Adenosyl-L-homocysteine + Protein N6,N6-dimethyl-L-lysine (R04866, EC 2.1.1.354, 2.1.1.355, 2.1.1.356, 2.1.1.357, 2.1.1.359, 2.1.1.360, 2.1.1.362, 2.1.1.370, 2.1.1.371, 2.1.1.60). Catalysed by [histone H3]-lysine4 N-trimethyltransferase ASH1L: ASH1L; [histone H3]-lysine4 N-trimethyltransferase MLL1: KMT2A; [histone H3]-lysine4 N-trimethyltransferase MLL2: KMT2D; [histone H3]-lysine4 N-trimethyltransferase MLL3: KMT2C; [histone H3]-lysine4 N-trimethyltransferase MLL5: KMT2E; [histone H3]-lysine9 N-trimethyltransferase SUV39H: SUV39H1, SUV39H2; [histone H3]-lysine9 N-trimethyltransferase EHMT: EHMT2, EHMT1; [histone H3]-lysine4 N-trimethyltransferase SETD1: SETD1A, SETD1B; [histone H3]-lysine36 N-trimethyltransferase: SETD2; [histone H3]-lysine36 N-dimethyltransferase NSD2: NSD2; [histone H3]-lysine4 N-dimethyltransferase / [histone H3]-lysine27 N-dimethyltransferase: NSD3; [histone H3]-lysine4/36 N-trimethyltransferase SMYD: SMYD1, SMYD3, SMYD2; [histone H3]-lysine79 N-trimethyltransferase: DOT1L; [histone H4]-N-methyl-L-lysine20 N-methyltransferase: KMT5C (111181001), KMT5B (111183648); [histone H3]-lysine27 N-trimethyltransferase EZH2: EZH2; [histone H3]-lysine9 N-trimethyltransferase PRDM2: PRDM2; [histone H3]-lysine36 N-dimethyltransferase SETMAR: 111174172; [histone H3]-lysine4 N-trimethyltransferase MLL4: KMT2B; [histone H3]-lysine36 N-dimethyltransferase NSD1: NSD1; [histone H3]-lysine27 N-trimethyltransferase EZH1: EZH1; [histone H3]-lysine9 N-trimethyltransferase SETDB2: SETDB2; calmodulin-lysine N-methyltransferase: CAMKMT; [histone H3]-lysine4 N-trimethyltransferase PRDM7/9: PRDM7.
- Protein N6,N6-dimethyl-L-lysine <=> Protein N6,N6,N6-trimethyl-L-lysine. S-Adenosyl-L-methionine + Protein N6,N6-dimethyl-L-lysine <=> S-Adenosyl-L-homocysteine + Protein N6,N6,N6-trimethyl-L-lysine (R04867, EC 2.1.1.354, 2.1.1.355, 2.1.1.356, 2.1.1.359, 2.1.1.360, 2.1.1.366, 2.1.1.60). Catalysed by [histone H3]-lysine4 N-trimethyltransferase ASH1L: ASH1L; [histone H3]-lysine4 N-trimethyltransferase MLL1: KMT2A; [histone H3]-lysine4 N-trimethyltransferase MLL2: KMT2D; [histone H3]-lysine4 N-trimethyltransferase MLL3: KMT2C; [histone H3]-lysine4 N-trimethyltransferase MLL5: KMT2E; [histone H3]-lysine9 N-trimethyltransferase SUV39H: SUV39H1, SUV39H2; [histone H3]-lysine9 N-trimethyltransferase EHMT: EHMT2, EHMT1; [histone H3]-N6,N6-dimethyl-lysine9 N-methyltransferase: SETDB1 (111169744); [histone H3]-lysine4 N-trimethyltransferase SETD1: SETD1A, SETD1B; [histone H3]-lysine36 N-trimethyltransferase: SETD2; [histone H3]-lysine36 N-dimethyltransferase NSD2: NSD2; [histone H3]-lysine4 N-dimethyltransferase / [histone H3]-lysine27 N-dimethyltransferase: NSD3; [histone H3]-lysine4/36 N-trimethyltransferase SMYD: SMYD1, SMYD3, SMYD2; [histone H3]-lysine79 N-trimethyltransferase: DOT1L; [histone H3]-lysine27 N-trimethyltransferase EZH2: EZH2; [histone H3]-lysine9 N-trimethyltransferase PRDM2: PRDM2; [histone H3]-lysine4 N-trimethyltransferase MLL4: KMT2B; [histone H3]-lysine36 N-dimethyltransferase NSD1: NSD1; [histone H3]-lysine27 N-trimethyltransferase EZH1: EZH1; [histone H3]-lysine9 N-trimethyltransferase SETDB2: SETDB2; calmodulin-lysine N-methyltransferase: CAMKMT; [histone H3]-lysine4 N-trimethyltransferase PRDM7/9: PRDM7.
- Glutaminyl-tRNA <=> L-Glutamyl-tRNA(Gln). Glutaminyl-tRNA + L-Glutamate + Orthophosphate + ADP <=> L-Glutamyl-tRNA(Gln) + L-Glutamine + ATP + H2O (R03905, EC 6.3.5.7). Catalysed by aspartyl-tRNA(Asn)/glutamyl-tRNA(Gln) amidotransferase subunit A: QRSL1 (111164137); aspartyl-tRNA(Asn)/glutamyl-tRNA(Gln) amidotransferase subunit B: GATB (111187757); aspartyl-tRNA(Asn)/glutamyl-tRNA(Gln) amidotransferase subunit C: GATC (111162634).
- Chondroitin <=> Dermatan (R04104, EC 5.1.3.19). Catalysed by chondroitin-glucuronate 5-epimerase: DSE (111164876), DSEL (111180188).
- 3-Hydroxyisovaleryl-CoA <=> 3-Methylcrotonyl-CoA. 3-Hydroxyisovaleryl-CoA <=> 3-Methylcrotonyl-CoA + H2O (R04137, EC 4.2.1.17). Catalysed by enoyl-CoA hydratase: ECHS1; enoyl-CoA hydratase / 3-hydroxyacyl-CoA dehydrogenase / 3,2-trans-enoyl-CoA isomerase: EHHADH; enoyl-CoA hydratase / long-chain 3-hydroxyacyl-CoA dehydrogenase: HADHA.
- 2-Acyl-1-alkyl-sn-glycero-3-phosphate <=> 1-Alkyl-2-acylglycerol. 2-Acyl-1-alkyl-sn-glycero-3-phosphate + H2O <=> 1-Alkyl-2-acylglycerol + Orthophosphate (R04162, EC 3.1.3.4). Catalysed by phospholipid phosphatase: 111166071, PLPP2, PLPP3, PLPP1.
- Globoside <=> alpha-D-Galactosyl-(1->4)-beta-D-galactosyl-(1->4)-beta-D-glucosyl-(1<->1)-ceramide. alpha-D-Galactosyl-(1->4)-beta-D-galactosyl-(1->4)-beta-D-glucosyl-(1<->1)-ceramide + N-Acetyl-D-galactosamine <=> Globoside + H2O (R04184, EC 3.2.1.52). Catalysed by hexosaminidase: HEXA, HEXB.
- alpha-D-Galactosyl-(1->4)-beta-D-galactosyl-(1->4)-beta-D-glucosyl-(1<->1)-ceramide <=> Lactosylceramide. alpha-D-Galactosyl-(1->4)-beta-D-galactosyl-(1->4)-beta-D-glucosyl-(1<->1)-ceramide + H2O <=> D-Galactose + Lactosylceramide (R03618, EC 3.2.1.22). Catalysed by alpha-galactosidase: GLA.
- (2S,3S)-3-Hydroxy-2-methylbutanoyl-CoA <=> 2-Methylacetoacetyl-CoA. (2S,3S)-3-Hydroxy-2-methylbutanoyl-CoA + NAD+ <=> 2-Methylacetoacetyl-CoA + NADH + H+ (R04203, EC 1.1.1.178, 1.1.1.35). Catalysed by 3-hydroxyacyl-CoA dehydrogenase: HADH; enoyl-CoA hydratase / 3-hydroxyacyl-CoA dehydrogenase / 3,2-trans-enoyl-CoA isomerase: EHHADH; 3-hydroxyacyl-CoA dehydrogenase / 3-hydroxy-2-methylbutyryl-CoA dehydrogenase: HSD17B10 (111170779).
- (2S,3S)-3-Hydroxy-2-methylbutanoyl-CoA <=> 2-Methylbut-2-enoyl-CoA. (2S,3S)-3-Hydroxy-2-methylbutanoyl-CoA <=> 2-Methylbut-2-enoyl-CoA + H2O (R04204, EC 4.2.1.17). Catalysed by enoyl-CoA hydratase: ECHS1; enoyl-CoA hydratase / 3-hydroxyacyl-CoA dehydrogenase / 3,2-trans-enoyl-CoA isomerase: EHHADH; enoyl-CoA hydratase / long-chain 3-hydroxyacyl-CoA dehydrogenase: HADHA.
- 2-Methylbut-2-enoyl-CoA <=> (S)-2-Methylbutanoyl-CoA. (S)-2-Methylbutanoyl-CoA + Acceptor <=> 2-Methylbut-2-enoyl-CoA + Reduced acceptor (R03172, EC 1.3.8.1, 1.3.8.5, 1.3.8.7). Catalysed by butyryl-CoA dehydrogenase: ACADS; acyl-CoA dehydrogenase: ACADM; short-chain 2-methylacyl-CoA dehydrogenase: ACADSB.
- 2-Aminoethylphosphonate <=> CMP-2-aminoethylphosphonate. CTP + 2-Aminoethylphosphonate <=> Diphosphate + CMP-2-aminoethylphosphonate (R04247, EC 2.7.7.14). Catalysed by ethanolamine-phosphate cytidylyltransferase: PCYT2.
- CMP-2-aminoethylphosphonate <=> Diacylglyceryl-2-aminoethylphosphonate. CMP-2-aminoethylphosphonate + 1,2-Diacyl-sn-glycerol <=> CMP + Diacylglyceryl-2-aminoethylphosphonate (R04920, EC 2.7.8.1). Catalysed by ethanolaminephosphotransferase: SELENOI; choline/ethanolamine phosphotransferase: CEPT1.
- trans-3-Hydroxy-L-proline <=> 1-Pyrroline-2-carboxylate. trans-3-Hydroxy-L-proline <=> 1-Pyrroline-2-carboxylate + H2O (R04374, EC 4.2.1.77). Catalysed by trans-L-3-hydroxyproline dehydratase: L3HYPDH (111173103).
- 1-(1-Alkenyl)-sn-glycero-3-phosphoethanolamine <=> O-1-Alk-1-enyl-2-acyl-sn-glycero-3-phosphoethanolamine. Acyl-CoA + 1-(1-Alkenyl)-sn-glycero-3-phosphoethanolamine <=> CoA + O-1-Alk-1-enyl-2-acyl-sn-glycero-3-phosphoethanolamine (R04413, EC 2.3.1.121). Catalysed by lysophospholipid acyltransferase: LPCAT4.
- O-1-Alk-1-enyl-2-acyl-sn-glycero-3-phosphoethanolamine <=> 1-Alkyl-2-acylglycerophosphoethanolamine. 1-Alkyl-2-acylglycerophosphoethanolamine + 2 Ferrocytochrome b5 + Oxygen + 2 H+ <=> O-1-Alk-1-enyl-2-acyl-sn-glycero-3-phosphoethanolamine + 2 Ferricytochrome b5 + 2 H2O (R04571, EC 1.14.19.77). Catalysed by plasmanylethanolamine desaturase: PEDS1 (111186630).
- O-1-Alk-1-enyl-2-acyl-sn-glycero-3-phosphoethanolamine <=> 1-Alkenyl-2-acylglycerol. O-1-Alk-1-enyl-2-acyl-sn-glycero-3-phosphoethanolamine + CMP <=> 1-Alkenyl-2-acylglycerol + CDP-ethanolamine (R07384, EC 2.7.8.1). Catalysed by ethanolaminephosphotransferase: SELENOI; choline/ethanolamine phosphotransferase: CEPT1.
- O-1-Alk-1-enyl-2-acyl-sn-glycero-3-phosphoethanolamine <=> 2-Acyl-1-(1-alkenyl)-sn-glycero-3-phosphate. O-1-Alk-1-enyl-2-acyl-sn-glycero-3-phosphoethanolamine + H2O <=> 2-Acyl-1-(1-alkenyl)-sn-glycero-3-phosphate + Ethanolamine (R07385, EC 3.1.4.4). Catalysed by phospholipase D1/2: PLD1, PLD2; phospholipase D3/4: PLD4, PLD3.
- Phosphatidylinositol-3,4,5-trisphosphate <=> 1-Phosphatidyl-D-myo-inositol 4,5-bisphosphate. Phosphatidylinositol-3,4,5-trisphosphate + H2O <=> 1-Phosphatidyl-D-myo-inositol 4,5-bisphosphate + Orthophosphate (R04513, EC 3.1.3.67). Catalysed by phosphatidylinositol-3,4,5-trisphosphate 3-phosphatase and dual-specificity protein phosphatase PTEN: PTEN.
- Phosphatidylinositol-3,4,5-trisphosphate <=> 1-Phosphatidyl-D-myo-inositol 4,5-bisphosphate. ATP + 1-Phosphatidyl-D-myo-inositol 4,5-bisphosphate <=> ADP + Phosphatidylinositol-3,4,5-trisphosphate (R04545, EC 2.7.1.153). Catalysed by phosphatidylinositol-4,5-bisphosphate 3-kinase catalytic subunit alpha/beta/delta: PIK3CA (111173839), PIK3CB (111179235), PIK3CD (111187262); phosphatidylinositol-4,5-bisphosphate 3-kinase catalytic subunit gamma: PIK3CG (111164603).
- D-Galactosyl-N-acetyl-D-galactosaminyl-(N-acetylneuraminyl)-D-galactosyl-D-glucosylceramide <=> N-Acetyl-D-galactosaminyl-(N-acetylneuraminyl)-D-galactosyl-D-glucosylceramide. D-Galactosyl-N-acetyl-D-galactosaminyl-(N-acetylneuraminyl)-D-galactosyl-D-glucosylceramide + H2O <=> N-Acetyl-D-galactosaminyl-(N-acetylneuraminyl)-D-galactosyl-D-glucosylceramide + D-Galactose (R04633, EC 3.2.1.23). Catalysed by beta-galactosidase: GLB1.
- N-Acetyl-D-galactosaminyl-(N-acetylneuraminyl)-D-galactosyl-D-glucosylceramide <=> GM3. N-Acetyl-D-galactosaminyl-(N-acetylneuraminyl)-D-galactosyl-D-glucosylceramide + H2O <=> GM3 + N-Acetyl-D-galactosamine (R04586, EC 3.2.1.52). Catalysed by hexosaminidase: HEXA, HEXB.
- GM3 <=> Lactosylceramide. Lactosylceramide + N-Acetylneuraminate <=> GM3 + H2O (R03491, EC 3.2.1.18). Catalysed by sialidase-1: NEU1; sialidase-2/3/4: NEU2, NEU4, NEU3.
- 17alpha,21-Dihydroxy-5beta-pregnane-3,11,20-trione <=> Cortisone. 17alpha,21-Dihydroxy-5beta-pregnane-3,11,20-trione + NADP+ <=> Cortisone + NADPH + H+ (R02893, EC 1.3.1.3). Catalysed by 3-oxo-5-beta-steroid 4-dehydrogenase: AKR1D1.
- Dihydrocortisol <=> Cortisol. Dihydrocortisol + NADP+ <=> Cortisol + NADPH + H+ (R02841, EC 1.3.1.3). Catalysed by 3-oxo-5-beta-steroid 4-dehydrogenase: AKR1D1.
- 21-Deoxycortisol <=> 11beta-Hydroxyprogesterone. 21-Deoxycortisol + [Oxidized NADPH---hemoprotein reductase] + H2O <=> 11beta-Hydroxyprogesterone + [Reduced NADPH---hemoprotein reductase] + Oxygen (R04852, EC 1.14.14.19). Catalysed by steroid 17alpha-monooxygenase / 17alpha-hydroxyprogesterone deacetylase: CYP17A1.
- 5-Hydroxyindoleacetaldehyde <=> 5-Hydroxyindoleacetate. 5-Hydroxyindoleacetaldehyde + NAD+ + H2O <=> 5-Hydroxyindoleacetate + H+ + NADH (R04903, EC 1.2.1.3). Catalysed by aldehyde dehydrogenase (NAD+): 111162642, ALDH2, ALDH3A2, ALDH1B1; aldehyde dehydrogenase family 9 member A1: ALDH9A1; aldehyde dehydrogenase family 7 member A1: ALDH7A1.
- 5-Hydroxyindoleacetaldehyde <=> 5-Hydroxyindoleacetate. 5-Hydroxyindoleacetaldehyde + Oxygen + H2O <=> 5-Hydroxyindoleacetate + Hydrogen peroxide (R04904, EC 1.2.3.1). Catalysed by aldehyde oxidase: 111171714.
- 5-Hydroxykynurenamine <=> 4,6-Dihydroxyquinoline. 5-Hydroxykynurenamine + H2O + Oxygen <=> 4,6-Dihydroxyquinoline + Ammonia + Hydrogen peroxide + H2O (R04908, EC 1.4.3.4). Catalysed by monoamine oxidase: MAOB, MAOA.
- 5-Hydroxykynurenamine <=> 5-Hydroxykynurenine. 5-Hydroxykynurenamine + CO2 <=> 5-Hydroxykynurenine (R04909, EC 4.1.1.28). Catalysed by aromatic-L-amino-acid/L-tryptophan decarboxylase: DDC.
- Se-Methyl-L-selenocysteine <=> Methaneselenol. Se-Methyl-L-selenocysteine + H2O <=> Pyruvate + Ammonia + Methaneselenol (R09366, EC 4.4.1.1, 4.4.1.13). Catalysed by kynurenine---oxoglutarate transaminase / cysteine-S-conjugate beta-lyase / glutamine---phenylpyruvate transaminase: KYAT3, KYAT1; cystathionine gamma-lyase: CTH.
- L-Selenocystathionine <=> Selenohomocysteine. L-Selenocystathionine + H2O <=> Selenohomocysteine + Ammonia + Pyruvate (R04941, EC 4.4.1.13). Catalysed by kynurenine---oxoglutarate transaminase / cysteine-S-conjugate beta-lyase / glutamine---phenylpyruvate transaminase: KYAT3, KYAT1.
- Selenohomocysteine <=> L-Selenomethionine. Selenohomocysteine + 5-Methyltetrahydropteroyltri-L-glutamate <=> L-Selenomethionine + Tetrahydropteroyltri-L-glutamate (R09365, EC 2.1.1.13). Catalysed by 5-methyltetrahydrofolate--homocysteine methyltransferase: MTR.
- L-Selenomethionine <=> Methaneselenol. L-Selenomethionine + H2O <=> Methaneselenol + Ammonia + 2-Oxobutanoate (R04770, EC 4.4.1.1). Catalysed by cystathionine gamma-lyase: CTH.
- L-Selenomethionine <=> Selenomethionyl-tRNA(Met). ATP + L-Selenomethionine + tRNA(Met) <=> AMP + Diphosphate + Selenomethionyl-tRNA(Met) (R04773, EC 6.1.1.10). Catalysed by methionyl-tRNA synthetase: MARS2 (111171698), MARS1 (111173837).
- D-Urobilinogen <=> Bilirubin beta-diglucuronide. Bilirubin beta-diglucuronide + 2 H2O + 3 Reduced acceptor <=> D-Urobilinogen + 2 D-Glucuronate + 3 Acceptor (R04979, EC 3.2.1.31). Catalysed by beta-glucuronidase: GUSB.
- GA1 <=> GA2. GA1 + H2O <=> GA2 + D-Galactose (R05112, EC 3.2.1.23). Catalysed by beta-galactosidase: GLB1.
- GA2 <=> Lactosylceramide. GA2 + H2O <=> Lactosylceramide + N-Acetyl-D-galactosamine (R03492, EC 3.2.1.52). Catalysed by hexosaminidase: HEXA, HEXB.
- trans-3-Chloroacrylic acid <=> trans-3-Chloroallyl aldehyde. trans-3-Chloroallyl aldehyde + H2O <=> trans-3-Chloroacrylic acid + 2 H+ (R05237, EC 1.2.1.3). Catalysed by aldehyde dehydrogenase (NAD+): 111162642, ALDH2, ALDH3A2, ALDH1B1.
- trans-3-Chloroallyl aldehyde <=> trans-3-Chloro-2-propene-1-ol. trans-3-Chloro-2-propene-1-ol + NAD+ <=> trans-3-Chloroallyl aldehyde + NADH + H+ (R05233, EC 1.1.1.1). Catalysed by S-(hydroxymethyl)glutathione dehydrogenase / alcohol dehydrogenase: ADH5, 111180532.
- cis-3-Chloroacrylic acid <=> cis-3-Chloroallyl aldehyde. cis-3-Chloroallyl aldehyde + H2O <=> cis-3-Chloroacrylic acid + 2 H+ (R05238, EC 1.2.1.3). Catalysed by aldehyde dehydrogenase (NAD+): 111162642, ALDH2, ALDH3A2, ALDH1B1.
- cis-3-Chloroallyl aldehyde <=> cis-3-Chloro-2-propene-1-ol. cis-3-Chloro-2-propene-1-ol + NAD+ <=> cis-3-Chloroallyl aldehyde + NADH + H+ (R05234, EC 1.1.1.1). Catalysed by S-(hydroxymethyl)glutathione dehydrogenase / alcohol dehydrogenase: ADH5, 111180532.
- Chloroacetic acid <=> Chloroacetaldehyde. Chloroacetaldehyde + NAD+ + H2O <=> Chloroacetic acid + NADH + H+ (R05286, EC 1.2.1.3). Catalysed by aldehyde dehydrogenase (NAD+): 111162642, ALDH2, ALDH3A2, ALDH1B1.
- cis-2-Chloro-4-carboxymethylenebut-2-en-1,4-olide <=> 2-Chloromaleylacetate. cis-2-Chloro-4-carboxymethylenebut-2-en-1,4-olide + H2O <=> 2-Chloromaleylacetate (R05511, EC 3.1.1.45). Catalysed by carboxymethylenebutenolidase: CMBL.
- Reduced riboflavin <=> Riboflavin. Reduced riboflavin + NADP+ <=> Riboflavin + NADPH + H+ (R05707, EC 1.5.1.30). Catalysed by biliverdin reductase / flavin reductase: BLVRB.
- 1-Phosphatidyl-1D-myo-inositol 3,5-bisphosphate <=> 1-Phosphatidyl-1D-myo-inositol 3-phosphate. ATP + 1-Phosphatidyl-1D-myo-inositol 3-phosphate <=> ADP + 1-Phosphatidyl-1D-myo-inositol 3,5-bisphosphate (R05802, EC 2.7.1.150). Catalysed by 1-phosphatidylinositol-3-phosphate 5-kinase: PIKFYVE (111171780).
- Sialyl-Tn antigen <=> Tn antigen. CMP-N-acetylneuraminate + Tn antigen <=> CMP + Sialyl-Tn antigen (R05911, EC 2.4.3.3). Catalysed by alpha-N-acetylgalactosaminide alpha-2,6-sialyltransferase (sialyltransferase 7A): ST6GALNAC1.
- GT1aalpha <=> GD1a. CMP-N-acetylneuraminate + GD1a <=> CMP + GT1aalpha (R05945). Catalysed by N-acetylgalactosaminide alpha-2,6-sialyltransferase (sialyltransferase 7F): ST6GALNAC6 (111177186).
- GQ1balpha <=> GT1b. CMP-N-acetylneuraminate + GT1b <=> CMP + GQ1balpha (R05951). Catalysed by N-acetylgalactosaminide alpha-2,6-sialyltransferase (sialyltransferase 7F): ST6GALNAC6.
- GD1a <=> GM1b. CMP-N-acetylneuraminate + GM1b <=> CMP + GD1a (R05959, EC 2.4.3.7). Catalysed by N-acetylgalactosaminide alpha-2,6-sialyltransferase (sialyltransferase 7C): ST6GALNAC3; N-acetylgalactosaminide alpha-2,6-sialyltransferase (sialyltransferase 7D): ST6GALNAC4; N-acetylgalactosaminide alpha-2,6-sialyltransferase (sialyltransferase 7E): ST6GALNAC5 (111178404); N-acetylgalactosaminide alpha-2,6-sialyltransferase (sialyltransferase 7F): ST6GALNAC6.
- Forssman antigen <=> Globoside. UDP-N-acetyl-D-galactosamine + Globoside <=> UDP + Forssman antigen (R05965, EC 2.4.1.88). Catalysed by globoside alpha-N-acetylgalactosaminyltransferase: GBGT1.
- Forssman antigen <=> Globoside. H2O + Forssman antigen <=> N-Acetyl-D-galactosamine + Globoside (R05966, EC 3.2.1.49). Catalysed by alpha-N-acetylgalactosaminidase: NAGA (111186345).
- Globo-H <=> Galactosylgloboside. GDP-L-fucose + Galactosylgloboside <=> GDP + Globo-H (R05968, EC 2.4.1.69). Catalysed by galactoside 2-L-fucosyltransferase 1/2: FUT1, FUT2, 111180655.
- Sialyl-3-paragloboside <=> IV3NeuAc,III3Fuc-nLc4Cer. GDP-L-fucose + Sialyl-3-paragloboside <=> GDP + IV3NeuAc,III3Fuc-nLc4Cer (R06075, EC 2.4.1.-). Catalysed by galactoside alpha-1,3-fucosyltransferase 4: FUT4; galactoside alpha-1,3-fucosyltransferase 7: FUT7 (111177001).
- Type IA glycolipid <=> IV2Fuc-Lc4Cer. UDP-N-acetyl-D-galactosamine + IV2Fuc-Lc4Cer <=> UDP + Type IA glycolipid (R06167, EC 2.4.1.40). Catalysed by histo-blood group ABO system transferase: ABO.
- L-Allothreonine <=> Glycine. L-Allothreonine <=> Glycine + Acetaldehyde (R06171, EC 4.1.2.48). Catalysed by threonine aldolase: 111182759.
- Type II A antigen <=> IV2Fuc-nLc4Cer. UDP-N-acetyl-D-galactosamine + IV2Fuc-nLc4Cer <=> UDP + Type II A antigen (R06187, EC 2.4.1.40). Catalysed by histo-blood group ABO system transferase: ABO.
- Gal-TypeIIA glycolipid <=> Type IIIH glycolipid. GDP-L-fucose + Gal-TypeIIA glycolipid <=> GDP + Type IIIH glycolipid (R06031, EC 2.4.1.69). Catalysed by galactoside 2-L-fucosyltransferase 1/2: FUT1, FUT2, 111180655.
- Type IIIH glycolipid <=> Type IIIA glycolipid. UDP-N-acetyl-D-galactosamine + Type IIIH glycolipid <=> UDP + Type IIIA glycolipid (R06197, EC 2.4.1.40). Catalysed by histo-blood group ABO system transferase: ABO.
- 20-HETE <=> Arachidonate. Arachidonate + [Reduced NADPH---hemoprotein reductase] + Oxygen <=> 20-HETE + [Oxidized NADPH---hemoprotein reductase] + H2O (R07041, EC 1.14.14.80). Catalysed by long-chain fatty acid omega-monooxygenase: CYP2U1 (111171487); long-chain fatty acid omega-monooxygenase: 111171202, 111171379.
- 11H-14,15-EETA <=> 15(S)-HPETE. 15(S)-HPETE <=> 11H-14,15-EETA (R07043, EC 1.14.14.1). Catalysed by cytochrome P450 family 2 subfamily C: 111172397; cytochrome P450 family 2 subfamily J: CYP2J2.
- 15(S)-HPETE <=> Arachidonate. Arachidonate + Oxygen <=> 15(S)-HPETE (R01593, EC 1.13.11.33). Catalysed by arachidonate 15-lipoxygenase: ALOX15; arachidonate 15-lipoxygenase (second type) / 8-lipoxygenase (S-type): ALOX15B.
- 15(S)-HPETE <=> (15S)-15-Hydroxy-5,8,11-cis-13-trans-eicosatetraenoate. 2 Glutathione + 15(S)-HPETE <=> Glutathione disulfide + (15S)-15-Hydroxy-5,8,11-cis-13-trans-eicosatetraenoate + H2O (R07035, EC 1.11.1.12). Catalysed by phospholipid-hydroperoxide glutathione peroxidase: GPX4.
- 15(S)-HPETE <=> 15H-11,12-EETA (R07042, EC 1.14.14.1). Catalysed by cytochrome P450 family 2 subfamily C: 111172397; cytochrome P450 family 2 subfamily J: CYP2J2.
- 15H-11,12-EETA <=> 11,12,15-THETA. 15H-11,12-EETA + H2O <=> 11,12,15-THETA (R07044, EC 1.14.14.1). Catalysed by cytochrome P450 family 2 subfamily J: CYP2J2.
- 11H-14,15-EETA <=> 11,14,15-THETA. 11H-14,15-EETA + H2O <=> 11,14,15-THETA (R07045, EC 1.14.14.1). Catalysed by cytochrome P450 family 2 subfamily J: CYP2J2.
- 19(S)-HETE <=> Arachidonate. Arachidonate + [Reduced NADPH---hemoprotein reductase] + Oxygen <=> 19(S)-HETE + [Oxidized NADPH---hemoprotein reductase] + H2O (R07046, EC 1.14.14.1, 1.14.14.80, 1.14.14.-). Catalysed by cytochrome P450 family 2 subfamily E1: CYP2E1 (111172152); cytochrome P450 family 2 subfamily J: CYP2J2; long-chain fatty acid omega-monooxygenase: CYP2U1; long-chain fatty acid omega-monooxygenase: 111171202, 111171379.
- 9(10)-EpOME <=> Linoleate. Linoleate + Oxygen + NADPH + H+ <=> 9(10)-EpOME + NADP+ + H2O (R07055, EC 1.14.14.1, 1.14.14.-). Catalysed by cytochrome P450 family 1 subfamily A2: 111177607; cytochrome P450 family 2 subfamily C: 111172397; cytochrome P450 family 2 subfamily E1: CYP2E1; cytochrome P450 family 2 subfamily J: CYP2J2.
- 12(13)-EpOME <=> Linoleate. Linoleate + Oxygen + NADPH + H+ <=> 12(13)-EpOME + NADP+ + H2O (R07056, EC 1.14.14.1, 1.14.14.-). Catalysed by cytochrome P450 family 1 subfamily A2: 111177607; cytochrome P450 family 2 subfamily C: 111172397; cytochrome P450 family 2 subfamily E1: CYP2E1; cytochrome P450 family 2 subfamily J: CYP2J2.
- 1-(1-Alkenyl)-sn-glycero-3-phosphoethanolamine <=> O-1-Alk-1-enyl-2-acyl-sn-glycero-3-phosphoethanolamine. O-1-Alk-1-enyl-2-acyl-sn-glycero-3-phosphoethanolamine + H2O <=> 1-(1-Alkenyl)-sn-glycero-3-phosphoethanolamine + Carboxylate (R07379, EC 3.1.1.4). Catalysed by secretory phospholipase A2: PLA2G3, PLA2G1B, PLA2G2C, PLA2G2F, PLA2G5, PLA2G2D, PLA2G2E, PLA2G10, PLA2G12A, PLA2G12B; phospholipase B1, membrane-associated: PLB1; cytosolic phospholipase A2: PLA2G4D, PLA2G4F, PLA2G4E, PLA2G4B, PLA2G4A; calcium-independent phospholipase A2: PLA2G6; HRAS-like suppressor 3: 111183835.
- 1-(1-Alkenyl)-sn-glycero-3-phosphoethanolamine <=> 1-(1-Alkenyl)-sn-glycerol. 1-(1-Alkenyl)-sn-glycero-3-phosphoethanolamine + H2O <=> 1-(1-Alkenyl)-sn-glycerol + Ethanolamine phosphate (R07380, EC 3.1.4.-). Catalysed by ectonucleotide pyrophosphatase/phosphodiesterase family member 6: ENPP6 (111173392).
- 1-(1-Alkenyl)-sn-glycero-3-phosphoethanolamine <=> 1-(1-Alkenyl)-sn-glycero-3-phosphate. 1-(1-Alkenyl)-sn-glycero-3-phosphoethanolamine + H2O <=> 1-(1-Alkenyl)-sn-glycero-3-phosphate + Ethanolamine (R07388, EC 3.1.4.39). Catalysed by ectonucleotide pyrophosphatase/phosphodiesterase family member 2: ENPP2 (111165185); lysophospholipase D: GDPD1 (111163718), GDPD3 (111182182).
- (R)-Lipoate <=> Lipoyl-AMP. ATP + (R)-Lipoate <=> Diphosphate + Lipoyl-AMP (R07770, EC 6.3.1.20). Catalysed by medium-chain acyl-CoA ligase / lipoate-activating enzyme: 111171037.
- 4-Fluoromuconolactone <=> 2-Maleylacetate. 4-Fluoromuconolactone + H2O <=> 2-Maleylacetate + Hydrofluoric acid (R08121, EC 3.1.1.45). Catalysed by carboxymethylenebutenolidase: CMBL.
- 9-cis-Retinol <=> 9-cis-Retinal. 9-cis-Retinol + NAD+ <=> 9-cis-Retinal + NADH + H+ (R08382, EC 1.1.1.315). Catalysed by 11-cis-retinol dehydrogenase / 3alpha-hydroxysteroid dehydrogenase: RDH5.
- 9-cis-Retinal <=> 9-cis-Retinoic acid. 9-cis-Retinal + Oxygen + H2O <=> 9-cis-Retinoic acid + Hydrogen peroxide (R08384, EC 1.2.3.1). Catalysed by aldehyde oxidase: 111171714.
- 9-cis-Retinal <=> 9-cis-Retinoic acid. 9-cis-Retinal + NAD+ + H2O <=> 9-cis-Retinoic acid + NADH + H+ (R08385, EC 1.2.1.36). Catalysed by retinal dehydrogenase: ALDH1A1, ALDH1A2, ALDH1A3.
- 9-cis-Retinol <=> 9-cis-Retinal. 9-cis-Retinol + NADP+ <=> 9-cis-Retinal + NADPH + H+ (R08383, EC 1.1.1.-). Catalysed by dehydrogenase/reductase SDR family member 4: 111164139; retinol dehydrogenase 11: RDH11; retinol dehydrogenase 12: RDH12.
- 5alpha-Pregnane-3,20-dione <=> Allopregnanolone. 5alpha-Pregnane-3,20-dione + NADPH + H+ <=> Allopregnanolone + NADP+ (R08957, EC 1.1.1.213). Catalysed by aldo-keto reductase family 1 member C3: 111170128, 111170129.
- Allopregnanolone <=> 5alpha-Pregnane-3alpha,17alpha-diol-20-one. Allopregnanolone + [Reduced NADPH---hemoprotein reductase] + Oxygen <=> 5alpha-Pregnane-3alpha,17alpha-diol-20-one + [Oxidized NADPH---hemoprotein reductase] + H2O (R13213, EC 1.14.14.19). Catalysed by steroid 17alpha-monooxygenase / 17alpha-hydroxyprogesterone deacetylase: CYP17A1.
